Path2Models BMID000000142515: Nitrogen metabolism
Organism: Hydrogenobacter thermophilus (strain DSM 6534 / IAM 12695 / TK-6)
29 reactions and 20 genes.
The model assigns no subsystems; reactions are grouped by the KEGG pathway of their KEGG reaction, so a group may be only a fragment of its pathway. Arrows are two-way because the pipeline did not curate directions.

1. L-Glutamate:ammonia ligase (ADP-forming), EC 6.3.1.2
   H(+) + L-glutamine zwitterion + ADP + phosphate ⇌ NH4(+) + ATP + L-glutamate  (intracellular)
   Genes: Hydth_1573 or MetaCyc_GC72_1565_MONOMER

2. L-Glutamate:NADP+ oxidoreductase (transaminating), EC 1.4.1.13
   H(+) + 2-oxoglutarate + L-glutamine zwitterion + NADPH ⇌ NADP(+) + 2 L-glutamate  (intracellular)
   Genes: Hydth_0871 or Hydth_0948 or Hydth_0009 or MetaCyc_GC72_1574_MONOMER

3. L-glutamate:NAD+ oxidoreductase (transaminating), EC 1.4.1.14
   H(+) + NADH(2-) + 2-oxoglutarate + L-glutamine zwitterion ⇌ NAD(+) + 2 L-glutamate  (intracellular)
   Genes: Hydth_0871 or Hydth_0948 or Hydth_0009

4. L-glutamate:NAD+ oxidoreductase (deaminating), EC 1.4.1.2, 1.4.1.3, 1.4.1.4
   H2O + NAD(+) + L-glutamate ⇌ H(+) + NADH(2-) + NH4(+) + 2-oxoglutarate  (intracellular)
   Genes: Hydth_0009 or Hydth_0871 or Hydth_0948

5. L-Glutamate:NADP+ oxidoreductase (deaminating), EC 1.4.1.13, 1.4.1.2, 1.4.1.3, 1.4.1.4
   H2O + NADP(+) + L-glutamate ⇌ H(+) + NH4(+) + 2-oxoglutarate + NADPH  (intracellular)
   Genes: Hydth_0009 or Hydth_0871 or Hydth_0948

6. L-glutamate:ferredoxin oxidoreductase (transaminating), EC 1.4.7.1
   2 H(+) + 2 reduced ferredoxin + 2-oxoglutarate + L-glutamine zwitterion ⇌ 2 oxidized ferredoxin + 2 L-glutamate  (intracellular)
   Genes: MetaCyc_GC72_1575_MONOMER

7. reduced ferredoxin:dinitrogen oxidoreductase (ATP-hydrolysing), EC 1.18.6.1
   8 H(+) + 8 reduced ferredoxin + 16 H2O + 16 ATP + dinitrogen ⇌ 2 NH4(+) + 8 oxidized ferredoxin + 16 ADP + 16 phosphate + H2  (intracellular)
   Genes: Hydth_1116 or Hydth_1128

8. nitrite:ferredoxin oxidoreductase, EC 1.7.7.2
   nitrite + 2 oxidized ferredoxin + H2O ⇌ 2 reduced ferredoxin + nitrate  (intracellular)
   Genes: Hydth_1701 or Hydth_1702

9. Ammonia:ferredoxin oxidoreductase, EC 1.7.7.1
   7 H(+) + nitrite + 6 reduced ferredoxin ⇌ NH4(+) + 6 oxidized ferredoxin + 2 H2O  (intracellular)
   Genes: Hydth_1108

10. ammonia:NAD+ oxidoreductase, EC 1.7.1.10, 1.7.99.1
   2 H(+) + NADH(2-) + hydroxylamine ⇌ NH4(+) + H2O + NAD(+)  (intracellular)
   Genes: Hydth_0151

11. NIRBD-RXN.c, EC 1.6.6.-, 1.7.1.4
   5 H(+) + 3 NADH(2-) + nitrite ⇌ NH4(+) + 2 H2O + 3 NAD(+)  (intracellular)
   Genes: Hydth_1108

12. nitrite:NAD+ oxidoreductase, EC 1.17.3.2, 1.7.1.1, 1.7.1.2
   H(+) + NADH(2-) + nitrate ⇌ nitrite + H2O + NAD(+)  (intracellular)
   Genes: Hydth_1701 or Hydth_1702

13. nitrous-oxide:NAD+ oxidoreductase, EC 1.7.1.14, 1.7.2.5, 1.7.99.7
   H2O + dinitrogen oxide + NAD(+) ⇌ H(+) + NADH(2-) + 2 nitric oxide  (intracellular)
   Genes: Hydth_0280 or Hydth_0281

14. nitric-oxide:ferricytochrome-c oxidoreductase, EC 1.7.2.1
   H2O + nitric oxide + ferricytochrome c ⇌ H(+) + nitrite + ferrocytochrome c  (intracellular)
   Genes: Hydth_0151

15. nitrogen:ferricytochrome-c oxidoreductase (N2O-forming), EC 1.7.2.4
   H2O + 2 ferricytochrome c + dinitrogen ⇌ 2 H(+) + 2 ferrocytochrome c + dinitrogen oxide  (intracellular)
   Genes: Hydth_0164

16. nitrous-oxide:ferricytochrome-c oxidoreductase, EC 1.7.2.5
   H2O + 2 ferricytochrome c + dinitrogen oxide ⇌ 2 H(+) + 2 nitric oxide + 2 ferrocytochrome c  (intracellular)
   Genes: Hydth_0280 or Hydth_0281

17. ammonia:ferricytochrome-c oxidoreductase, EC 1.7.2.2
   6 H(+) + nitrite + 6 ferrocytochrome c ⇌ NH4(+) + 2 H2O + 6 ferricytochrome c  (intracellular)
   Genes: Hydth_1108

18. Nitrite reductase (NAD(P)H), EC 1.7.1.4
   5 H(+) + nitrite + 3 NADPH ⇌ NH4(+) + 2 H2O + 3 NADP(+)  (intracellular)
   Genes: Hydth_1108 or MetaCyc_GC72_1793_MONOMER

19. nitrite:NADP+ oxidoreductase, EC 1.7.1.1, 1.7.1.2, 1.7.1.3
   H(+) + nitrate + NADPH ⇌ nitrite + H2O + NADP(+)  (intracellular)
   Genes: Hydth_1701 or Hydth_1702

20. nitrous-oxide:NADP+ oxidoreductase, EC 1.7.1.14, 1.7.2.5
   H2O + NADP(+) + dinitrogen oxide ⇌ H(+) + 2 nitric oxide + NADPH  (intracellular)
   Genes: Hydth_0280 or Hydth_0281

21. nitric-oxide:oxidized azurin oxidoreductase, EC 1.7.2.1
   H2O + nitric oxide + an oxidized azurin ⇌ H(+) + nitrite + a reduced azurin  (intracellular)
   Genes: Hydth_0151

22. nitrite:acceptor oxidoreductase, EC 1.7.99.4
   nitrite + H2O + an oxidized electron acceptor ⇌ nitrate + AH2  (intracellular)
   Genes: Hydth_1701 or Hydth_1702

23. ethylnitronate:oxygen 2-oxidoreductase (nitrite-forming), EC 1.13.12.16
   H(+) + nitrite + H2O + flavin mononucleotide + acetaldehyde ⇌ FMNH2 + nitroethane + dioxygen  (intracellular)
   Genes: Hydth_1622

24. R09808, EC 1.7.1.14
   dinitrogen oxide + dinitrogen ⇌ hydrogen azide + nitric oxide  (intracellular)
   Genes: Hydth_0280 or Hydth_0281

25. R09809, EC 1.7.1.14
   H2O + dinitrogen oxide ⇌ NH4(+) + nitric oxide  (intracellular)
   Genes: Hydth_0280 or Hydth_0281

26. Reduced flavodoxin:dinitrogen oxidoreductase (ATP-hydrolysing), EC 1.19.6.1
   H2O + ATP + 6 a reduced flavodoxin + dinitrogen ⇌ 2 NH4(+) + 6 an oxidized flavodoxin + ADP + phosphate  (intracellular)
   Genes: Hydth_1128 or Hydth_1116

27. carbamate hydro-lyase, EC 3.5.1.110, 4.2.1.104
   2 H(+) + carbamate ⇌ CO(2) + NH4(+)  (intracellular)
   Genes: MetaCyc_GC72_1443_MONOMER

28. Cyanate C-N-lyase, EC 4.2.1.104
   H(+) + CO(2) + carbamate ⇌ H(+) + isocyanic acid + bicarbonate  (intracellular)
   Genes: Hydth_1104 or MetaCyc_GC72_1443_MONOMER

29. carbonate hydro-lyase (carbon-dioxide-forming), EC 1.6.5.4, 4.2.1.1
   H(+) + bicarbonate ⇌ CO(2) + H2O  (intracellular)

Genes: Hydth_0871, Hydth_0948, Hydth_0009, MetaCyc_GC72_1574_MONOMER, Hydth_1573, MetaCyc_GC72_1565_MONOMER, Hydth_1701, Hydth_1702, Hydth_1622, Hydth_0151, Hydth_1108, MetaCyc_GC72_1793_MONOMER, Hydth_1116, Hydth_1128, Hydth_0164, Hydth_1104, MetaCyc_GC72_1443_MONOMER, Hydth_0280, Hydth_0281, MetaCyc_GC72_1575_MONOMER